Other types of O-glycan biosynthesis - Erythrobacter sp. BLCC-B19
KEGG pathway erq00514
Organism: Erythrobacter sp. BLCC-B19 (Prokaryotes > Bacteria > Alphaproteobacteria > Erythrobacter)
Projected from a reference pathway through KEGG orthologs, so not all of it need apply to this organism.
Only part of this genome's gene assignments is listed here.
Class: Metabolism > Glycan biosynthesis and metabolism

O-linked glycosylation is the attachment of monosaccharides to the hydroxyl groups of amino acids, mostly serine and threonine, and is found in eukaryotes, archaea and bacteria. O-glycans exhibit diverse types of modifications where the innermost monosaccharide is N-acetylgalactosamine (map00512), mannose in mammals (map00515), and others (this map) including N-acetylglucosamine, fucose, glucose, galactose, mannose in yeast and arabinose in plants.

Reactions:
Dolichyl phosphate D-mannose + [Protein]-L-serine <=> Dolichyl phosphate + G13027 (R07620, EC 2.4.1.109). Catalysed by dolichyl-phosphate-mannose-protein mannosyltransferase: PS060_11955.
